Achromobacter xylosoxidans GCA_027922385.1 (cristalzucsd/Achromobacter_xylosoxidans): Reactions with no subsystem
Organism: Achromobacter xylosoxidans
18 reactions and 8 genes.

1. Superoxide dismutase (SPODMpp), EC 1.15.1.1
   2 H+ + 2 Superoxide anion -> O2 + Hydrogen peroxide  (periplasm)
   Genes: G_GLK95037__46__1 or G_GLK92849__46__1 or G_GLK96831__46__1

2. Aminopeptidase (AMPEP42)
   H2O + L alanylglycine <-> L-Alanine + Glycine  (cytoplasm)

3. E. coli biomass objective function (iML1515) - core - with 75.37 GAM estimate (BIOMASS_core)
   0.000714625 10-Formyltetrahydrofolate [cytoplasm] + 0.000714625 Pyridoxal 5'-phosphate [cytoplasm] + 0.000492846 Two disacharide linked murein units, tripeptide crosslinked tetrapeptide (A2pm->D-ala) (middle of chain) [periplasm] + 0.192098 L-Threonine [cytoplasm] + 0.000714625 Reduced glutathione [cytoplasm] + 0.000714625 Thiamine diphosphate [cytoplasm] + 0.000255337 Nickel [cytoplasm] + 0.000546247 Manganese [cytoplasm] + 2.24322e-05 Molybdopterin guanine dinucleotide [cytoplasm] + 0.000714625 Siroheme [cytoplasm] + 0.279582 L-Serine [cytoplasm] + 0.176177 CTP [cytoplasm] + 0.000894083 Acetyl-CoA [cytoplasm] + 0.237993 L-Arginine [cytoplasm] + 0.315858 L-Aspartate [cytoplasm] + 0.00109567 Two linked disacharide tripeptide murein units (uncrosslinked, middle of chain) [periplasm] + 0.000714625 5-Methyltetrahydrofolate [cytoplasm] + 0.00586762 Nicotinamide adenine dinucleotide [cytoplasm] + 0.00685773 Magnesium [cytoplasm] + 0.438244 L-Methionine [cytoplasm] + 0.010287 Ammonium [cytoplasm] + 0.000714625 Chorismate [cytoplasm] + 0.000269566 Zinc [cytoplasm] + 0.000714625 Ubiquinol-8 [cytoplasm] + 0.550902 L-Tyrosine [cytoplasm] + 0.0116256 L-Cysteine [cytoplasm] + 0.000714625 S-Adenosyl-L-methionine [cytoplasm] + 0.280834 L-Tryptophan [cytoplasm] + 0.111063 L-Lysine [cytoplasm] + 75.4606 ATP [cytoplasm] + 0.000714625 5,6,7,8-Tetrahydrofolate [cytoplasm] + 0.0197853 DTTP [cytoplasm] + 0.126409 Phosphatidylethanolamine (dihexadecanoyl, n-C16:0) [periplasm] + 0.0303372 Phosphatidylglycerol (dihexadecanoyl, n-C16:0) [periplasm] + 0.302691 Glycogen [cytoplasm] + 0.0417704 DCTP [cytoplasm] + 0.00842653 Cardiolipin (tetrahexadecanoyl, n-C16:0) [periplasm] + 0.000282021 Cardiolipin (tetraoctadec-11-enoyl, n-C18:1) [periplasm] + 0.00423127 Phosphatidylethanolamine (dioctadec-11-enoyl, n-C18:1) [periplasm] + 1.97629e-05 Co2+ [cytoplasm] + 0.0834495 UTP [cytoplasm] + 0.154303 Potassium [cytoplasm] + 0.00530832 Fe2+ [cytoplasm] + 0.0197611 DATP [cytoplasm] + 0.00143246 Nicotinamide adenine dinucleotide phosphate [cytoplasm] + 0.169985 L-Glutamate [cytoplasm] + 0.385286 L-Isoleucine [cytoplasm] + 0.000714625 Heme O [cytoplasm] + 0.00438347 Two linked disacharide tetrapeptide murein units (uncrosslinked, middle of chain) [periplasm] + 0.0839953 L-Glutamine [cytoplasm] + 0.00101551 Phosphatidylglycerol (dioctadec-11-enoyl, n-C18:1) [periplasm] + 0.00617235 Iron (Fe3+) [cytoplasm] + 2.24322e-05 Molybdopterin cytosine dinucleotide [cytoplasm] + 0.166992 L-Alanine [cytoplasm] + 0.537977 L-Phenylalanine [cytoplasm] + 0.000714625 5,10-Methylenetetrahydrofolate [cytoplasm] + 0.000560476 Copper [cytoplasm] + 0.000176253 Undecaprenyl diphosphate [cytoplasm] + 0.0152015 KDO(2)-lipid IV(A) [extracellular] + 70.457 H2O [cytoplasm] + 0.00411464 Calcium [cytoplasm] + 0.0813022 Glycine [cytoplasm] + 9.93425e-05 Malonyl CoA [cytoplasm] + 0.00443805 Two disacharide linked murein units, tetrapeptide corsslinked tetrapeptide (A2pm->D-ala) (middle of chain) [periplasm] + 0.00411464 Chloride [cytoplasm] + 0.00802618 Phosphatidylethanolamine (dihexadec-9enoyl, n-C16:1) [periplasm] + 0.00822014 L-Histidine [cytoplasm] + 2.05534e-05 [2Fe-2S] iron-sulfur cluster [cytoplasm] + 0.000714625 Riboflavin [cytoplasm] + 0.00192628 Phosphatidylglycerol (dihexadec-9-enoyl, n-C16:1) [periplasm] + 0.00342926 Sulfate [cytoplasm] + 0.106617 Putrescine [cytoplasm] + 0.17603 GTP [cytoplasm] + 6.4092e-06 Biotin [cytoplasm] + 0.000714625 Protoheme [cytoplasm] + 0.00107354 Nicotinamide adenine dinucleotide phosphate - reduced [cytoplasm] + 0.241178 L-Valine [cytoplasm] + 0.319096 L-Proline [cytoplasm] + 5.53361e-06 Molybdate [cytoplasm] + 0.000205534 [4Fe-4S] iron-sulfur cluster [cytoplasm] + 0.000144207 Nicotinamide adenine dinucleotide - reduced [cytoplasm] + 0.00184585 Coenzyme A [cytoplasm] + 0.192098 L-Asparagine [cytoplasm] + 0.315858 L-Leucine [cytoplasm] + 0.00054824 Three disacharide linked murein units (tetrapeptide crosslinked tetrapeptide (A2pm->D-ala) & tetrapeptide corsslinked tetrapeptide (A2pm->D-ala)) (middle of chain) [periplasm] + 0.0417354 DGTP [cytoplasm] + 0.000714625 Flavin adenine dinucleotide oxidized [cytoplasm] + 0.000314051 Succinyl-CoA [cytoplasm] + 0.000535079 Cardiolipin (tetrahexadec-9-enoyl, n-C16:1) [periplasm] -> 75.3772 H+ [cytoplasm] + 75.3772 ADP [cytoplasm] + 75.3741 Phosphate [cytoplasm] + 0.642056 Diphosphate [cytoplasm]

4. Aminopeptidase (AMPEP122)
   H2O + Ala Gln <-> L-Glutamine + L-Alanine  (cytoplasm)

5. Aminopeptidase (AMPEP52)
   H2O + Ala L glu L <-> L-Glutamate + L-Alanine  (cytoplasm)

6. Aminopeptidase (AMPEP72)
   H2O + Ala His <-> L-Alanine + L-Histidine  (cytoplasm)

7. Aminopeptidase (AMPEP62)
   H2O + Ala Leu <-> L-Alanine + L-Leucine  (cytoplasm)

8. Aminopeptidase (AMPEP22)
   H2O + Ala L Thr L <-> L-Threonine + L-Alanine  (cytoplasm)

9. Aminopeptidase (AMPEP142)
   H2O + Met L ala L <-> L-Methionine + L-Alanine  (cytoplasm)

10. E. coli biomass objective function (iML1515) - WT - with 75.37 GAM estimate (BIOMASS_WT)
   0.000223 10-Formyltetrahydrofolate [cytoplasm] + 0.000223 Pyridoxal 5'-phosphate [cytoplasm] + 0.000605 Two disacharide linked murein units, tripeptide crosslinked tetrapeptide (A2pm->D-ala) (middle of chain) [periplasm] + 0.246506 L-Threonine [cytoplasm] + 0.000223 Adenosylcobalamin [cytoplasm] + 0.000223 Reduced glutathione [cytoplasm] + 0.000223 Thiamine diphosphate [cytoplasm] + 0.000307 Nickel [cytoplasm] + 0.000658 Manganese [cytoplasm] + 7e-06 Molybdopterin guanine dinucleotide [cytoplasm] + 0.000223 Siroheme [cytoplasm] + 0.209684 L-Serine [cytoplasm] + 0.129799 CTP [cytoplasm] + 0.000279 Acetyl-CoA [cytoplasm] + 0.28742 L-Arginine [cytoplasm] + 0.234232 L-Aspartate [cytoplasm] + 0.001345 Two linked disacharide tripeptide murein units (uncrosslinked, middle of chain) [periplasm] + 0.000223 5-Methyltetrahydrofolate [cytoplasm] + 0.001787 Nicotinamide adenine dinucleotide [cytoplasm] + 0.008253 Magnesium [cytoplasm] + 0.149336 L-Methionine [cytoplasm] + 0.012379 Ammonium [cytoplasm] + 0.000223 Chorismate [cytoplasm] + 0.000324 Zinc [cytoplasm] + 0.000223 Ubiquinol-8 [cytoplasm] + 0.133993 L-Tyrosine [cytoplasm] + 0.088988 L-Cysteine [cytoplasm] + 0.000223 S-Adenosyl-L-methionine [cytoplasm] + 0.055234 L-Tryptophan [cytoplasm] + 0.333448 L-Lysine [cytoplasm] + 75.5522 ATP [cytoplasm] + 0.000223 5,6,7,8-Tetrahydrofolate [cytoplasm] + 0.024805 DTTP [cytoplasm] + 0.044164 Phosphatidylethanolamine (dihexadecanoyl, n-C16:0) [periplasm] + 0.010599 Phosphatidylglycerol (dihexadecanoyl, n-C16:0) [periplasm] + 0.154187 Glycogen [cytoplasm] + 0.025612 DCTP [cytoplasm] + 0.002944 Cardiolipin (tetrahexadecanoyl, n-C16:0) [periplasm] + 0.00118 Cardiolipin (tetraoctadec-11-enoyl, n-C18:1) [periplasm] + 0.008151 Core oligosaccharide lipid A [extracellular] + 0.017704 Phosphatidylethanolamine (dioctadec-11-enoyl, n-C18:1) [periplasm] + 2.4e-05 Co2+ [cytoplasm] + 0.140101 UTP [cytoplasm] + 0.18569 Potassium [cytoplasm] + 0.006388 Fe2+ [cytoplasm] + 0.024805 DATP [cytoplasm] + 0.000112 Nicotinamide adenine dinucleotide phosphate [cytoplasm] + 0.255712 L-Glutamate [cytoplasm] + 0.006744 Spermidine [cytoplasm] + 0.282306 L-Isoleucine [cytoplasm] + 0.000223 Heme O [cytoplasm] + 0.005381 Two linked disacharide tetrapeptide murein units (uncrosslinked, middle of chain) [periplasm] + 0.255712 L-Glutamine [cytoplasm] + 0.004249 Phosphatidylglycerol (dioctadec-11-enoyl, n-C18:1) [periplasm] + 0.007428 Iron (Fe3+) [cytoplasm] + 7e-06 Molybdopterin cytosine dinucleotide [cytoplasm] + 0.499149 L-Alanine [cytoplasm] + 0.180021 L-Phenylalanine [cytoplasm] + 0.000223 5,10-Methylenetetrahydrofolate [cytoplasm] + 0.000223 2-Demethylmenaquinol 8 [cytoplasm] + 0.000674 Copper [cytoplasm] + 3e-06 Lipoate (protein bound) [cytoplasm] + 5.5e-05 Undecaprenyl diphosphate [cytoplasm] + 70.0288 H2O [cytoplasm] + 0.004952 Calcium [cytoplasm] + 0.595297 Glycine [cytoplasm] + 3.1e-05 Malonyl CoA [cytoplasm] + 0.005448 Two disacharide linked murein units, tetrapeptide corsslinked tetrapeptide (A2pm->D-ala) (middle of chain) [periplasm] + 0.000223 Menaquinol 8 [cytoplasm] + 0.004952 Chloride [cytoplasm] + 0.03435 Phosphatidylethanolamine (dihexadec-9enoyl, n-C16:1) [periplasm] + 0.092056 L-Histidine [cytoplasm] + 2.5e-05 [2Fe-2S] iron-sulfur cluster [cytoplasm] + 0.000223 Riboflavin [cytoplasm] + 0.008244 Phosphatidylglycerol (dihexadec-9-enoyl, n-C16:1) [periplasm] + 0.004126 Sulfate [cytoplasm] + 0.03327 Putrescine [cytoplasm] + 0.209121 GTP [cytoplasm] + 2e-06 Biotin [cytoplasm] + 0.000223 Protoheme [cytoplasm] + 0.000335 Nicotinamide adenine dinucleotide phosphate - reduced [cytoplasm] + 0.411184 L-Valine [cytoplasm] + 0.214798 L-Proline [cytoplasm] + 7e-06 Molybdate [cytoplasm] + 0.000248 [4Fe-4S] iron-sulfur cluster [cytoplasm] + 4.5e-05 Nicotinamide adenine dinucleotide - reduced [cytoplasm] + 0.000168 Coenzyme A [cytoplasm] + 0.234232 L-Asparagine [cytoplasm] + 0.437778 L-Leucine [cytoplasm] + 0.000223 Enterochelin [cytoplasm] + 0.000673 Three disacharide linked murein units (tetrapeptide crosslinked tetrapeptide (A2pm->D-ala) & tetrapeptide corsslinked tetrapeptide (A2pm->D-ala)) (middle of chain) [periplasm] + 0.025612 DGTP [cytoplasm] + 0.000223 Flavin adenine dinucleotide oxidized [cytoplasm] + 9.8e-05 Succinyl-CoA [cytoplasm] + 0.00229 Cardiolipin (tetrahexadec-9-enoyl, n-C16:1) [periplasm] -> 75.3772 H+ [cytoplasm] + 75.3772 ADP [cytoplasm] + 75.3732 Phosphate [cytoplasm] + 0.749831 Diphosphate [cytoplasm]

11. Aminopeptidase (AMPEP92)
   H2O + Gly Met <-> L-Methionine + Glycine  (cytoplasm)

12. Aminopeptidase (AMPEP32)
   H2O + Gly Gln <-> L-Glutamine + Glycine  (cytoplasm)

13. Glutaredoxin reductase (GRXR), EC 1.8.4.2
   2 Reduced glutathione + Glutaredoxin (oxidized) -> Glutaredoxin (reduced) + Oxidized glutathione  (cytoplasm)
   Genes: G_GLK94379__46__1

14. DsbD reductase (DSBDR)
   Fused thiol:disulfide interchange protein (oxidized) + Reduced thioredoxin -> Fused thiol:disulfide interchange protein (reduced) + Oxidized thioredoxin  (cytoplasm)
   Genes: G_GLK93139__46__1 and G_GLK94379__46__1

15. NADH peroxidase (NADHPO), EC 1.11.1.1
   H+ + Hydrogen peroxide + Nicotinamide adenine dinucleotide - reduced -> Nicotinamide adenine dinucleotide + 2 H2O  (cytoplasm)
   Genes: G_GLK96263__46__1

16. DsbC:glutathione thiotransferase (DSBCGT)
   Protein disulfide isomerase II (oxidized) + 2 Reduced glutathione -> Protein disulfide isomerase II (reduced) + Oxidized glutathione  (periplasm)
   Genes: G_GLK95487__46__1

17. Pyruvate oximation (PYROXIMA)
   Pyruvate + H+ + Hydroxylamine -> H2O + Pyruvic oxime  (periplasm)
   Genes: none (spontaneous)

18. Pyruvic oxime dioxygenase (POD)
   O2 + Pyruvic oxime -> Pyruvate + 2 H+ + Nitrite  (periplasm)
   Genes: G_GLK97961__46__1

Genes: G_GLK95037__46__1, G_GLK92849__46__1, G_GLK96831__46__1, G_GLK94379__46__1, G_GLK93139__46__1, G_GLK96263__46__1, G_GLK97961__46__1, G_GLK95487__46__1